Cardiolipin Biosynthesis CL(i-12:0/i-19:0/a-21:0/i-20:0) (SMP0053410, PW054318)

Organism: Homo sapiens
Category: Disease

Reactions
1. NADH + Dihydroxyacetone phosphate + Hydrogen Ion => NAD + Glycerol 3-phosphate; enzyme: Glycerol-3-phosphate dehydrogenase [NAD(+)], cytoplasmic (GPD1)
2. Isododecanoyl-CoA + Glycerol 3-phosphate => Coenzyme A + LPA(i-12:0/0:0); enzyme: Glycerol-3-phosphate acyltransferase 1, mitochondrial (GPAM)
3. LPA(i-12:0/0:0) + Isononadecanoyl-CoA => Coenzyme A + PA(i-12:0/i-19:0); enzyme: 1-acyl-sn-glycerol-3-phosphate acyltransferase epsilon (AGPAT5)
4. Cytidine triphosphate + PA(i-12:0/i-19:0) => CDP-DG(i-12:0/i-19:0) + Pyrophosphate; enzyme: Phosphatidate cytidylyltransferase 2 (CDS2); EC 2.7.7.41
5. CDP-DG(i-12:0/i-19:0) + Glycerol 3-phosphate => Cytidine monophosphate + PGP(i-12:0/i-19:0); enzyme: CDP-diacylglycerol--glycerol-3-phosphate 3-phosphatidyltransferase, mitochondrial (PGS1); EC 2.7.8.5
6. Water + PGP(i-12:0/i-19:0) => PG(i-12:0/i-19:0) + Phosphate; enzyme: Phosphatidylglycerophosphatase and protein-tyrosine phosphatase 1 (PTPMT1)
7. CDP-DG(a-21:0/i-20:0) + PG(i-12:0/i-19:0) => Cytidine monophosphate + CL(i-12:0/i-19:0/a-21:0/i-20:0); enzyme: Cardiolipin synthase (CRLS1)

Linked pathways
Glycolysis via Dihydroxyacetone phosphate

Proteins
Phosphatidate cytidylyltransferase 2 (CDS2, O95674); Cardiolipin synthase (CRLS1, Q9UJA2); CDP-diacylglycerol--glycerol-3-phosphate 3-phosphatidyltransferase, mitochondrial (PGS1, Q32NB8); Glycerol-3-phosphate acyltransferase 1, mitochondrial (GPAM, Q9HCL2); Glycerol-3-phosphate dehydrogenase [NAD(+)], cytoplasmic (GPD1, P21695); Phosphatidylglycerophosphatase and protein-tyrosine phosphatase 1 (PTPMT1, Q8WUK0); 1-acyl-sn-glycerol-3-phosphate acyltransferase epsilon (AGPAT5, Q9NUQ2)

Metabolites
CDP-DG(a-21:0/i-20:0); CDP-DG(i-12:0/i-19:0); CL(i-12:0/i-19:0/a-21:0/i-20:0); Coenzyme A; Cytidine monophosphate; Cytidine triphosphate; Dihydroxyacetone phosphate; Glycerol 3-phosphate; Hydrogen Ion; Isododecanoyl-CoA; Isononadecanoyl-CoA; LPA(i-12:0/0:0); NAD; NADH; PA(i-12:0/i-19:0); PG(i-12:0/i-19:0); PGP(i-12:0/i-19:0); Phosphate; Pyrophosphate; Water

Summary
Cardiolipin (CL) is an important component of the inner mitochondrial membrane where it constitutes about 20% of the total lipid composition. It is essential for the optimal function of numerous enzymes that are involved in mitochondrial energy metabolism. (Wikipedia) Cardiolipin biosynthesis occurs mainly in the mitochondria, but there also exists an alternative synthesis route for CDP-diacylglycerol that takes place in the endoplasmic reticulum. This second route may supplement this pathway. All membrane-localized enzymes are coloured dark green in the image. First, dihydroxyacetone phosphate (or glycerone phosphate) from glycolysis is used by the cytosolic enzyme glycerol-3-phosphate dehydrogenase [NAD(+)] to synthesize sn-glycerol 3-phosphate. Second, the mitochondrial outer membrane enzyme glycerol-3-phosphate acyltransferase esterifies an acyl-group to the sn-1 position of sn-glycerol 3-phosphate to form 1-acyl-sn-glycerol 3-phosphate (lysophosphatidic acid or LPA). Third, the enzyme 1-acyl-sn-glycerol-3-phosphate acyltransferase converts LPA into phosphatidic acid (PA or 1,2-diacyl-sn-glycerol 3-phosphate) by esterifying an acyl-group to the sn-2 position of the glycerol backbone. PA is then transferred to the inner mitochondrial membrane to continue cardiolipin synthesis. Fourth, magnesium-dependent phosphatidate cytidylyltransferase catalyzes the conversion of PA into CDP-diacylglycerol. Fifth, CDP-diacylglycerol--glycerol-3-phosphate 3-phosphatidyltransferase synthesizes phosphatidylglycerophosphate (PGP). Sixth, phosphatidylglycerophosphatase and protein-tyrosine phosphatase dephosphorylates PGP to form phosphatidylglycerol (PG). Last, cardiolipin synthase catalyzes the synthesis of cardiolipin by transferring a phosphatidyl group from a second CDP-diacylglycerol to PG. It requires a divalent metal cation cofactor. Newly synthesized cardiolipins undergo remodeling, a process carried out by the enzyme tafazzin. A mutated tafazzin gene disrupts this post-synthetic remodeling and causes Barth syndrome (BTHS), an X-linked human disease (PMID: 16973164). BTHS patients seem to lack acyl specificity and consequently, many potential cardiolipin species can exist (PMID: 16226238).

References
PMID 16678169, PMID 21173190, PMID 22409430, PMID 18238778, PMID 16460752, PMID 24549054, PMID 7772607, PMID 14702039, PMID 17974005